AGORA2 Streptococcus pneumoniae SPN061370: Starch and sucrose metabolism
Organism: Streptococcus pneumoniae SPN061370
20 reactions and 9 genes.

1. Amylomaltase (maltotriose) (AMALT1), EC 2.4.1.25
   Maltose + maltotriose -> D-glucose + Maltotetraose  (cytosol)
   Genes: SPN061370_RS06400

2. beta-glucosidase (methyl-alpha-D-glucoside) (MADGBG), EC 3.2.1.21
   H2O + alpha-Methyl-D-glucoside <-> D-glucose + methanol  (cytosol)
   Genes: SPN061370_RS05600 or SPN061370_RS02030

3. beta-glucosidase (MBDGBG), EC 3.2.1.21
   H2O + beta-Methylglucoside <-> D-glucose + methanol  (cytosol)
   Genes: SPN061370_RS05600 or SPN061370_RS02030

4. Amylomaltase (maltotetraose) (AMALT2), EC 2.4.1.25
   Maltose + Maltotetraose -> D-glucose + maltopentaose  (cytosol)
   Genes: SPN061370_RS06400

5. Amylomaltase (maltopentaose) (AMALT3), EC 2.4.1.25
   Maltose + maltopentaose -> D-glucose + Maltohexaose  (cytosol)
   Genes: SPN061370_RS06400

6. Amylomaltase (maltohexaose) (AMALT4), EC 2.4.1.25
   Maltose + Maltohexaose -> D-glucose + maltoheptaose  (cytosol)
   Genes: SPN061370_RS06400

7. Maltodextrin phosphorylase (maltoheptaose) (MLTP3), EC 2.4.1.1
   maltoheptaose + phosphate <-> D-Glucose 1-phosphate + Maltohexaose  (cytosol)
   Genes: SPN061370_RS06405

8. Maltodextrin phosphorylase (maltopentaose) (MLTP1), EC 2.4.1.1
   maltopentaose + phosphate <-> D-Glucose 1-phosphate + Maltotetraose  (cytosol)
   Genes: SPN061370_RS06405

9. Maltodextrin phosphorylase (maltohexaose) (MLTP2), EC 2.4.1.1
   Maltohexaose + phosphate <-> D-Glucose 1-phosphate + maltopentaose  (cytosol)
   Genes: SPN061370_RS06405

10. Alpha-Amylase, Extracellular (Glygn2 -> Glygn4) (AMY2e)
   glycogen, structure 2 (glycogenin-1,6-{7[1,4-Glc], 4[1,4-Glc]}) + 8 H2O -> 8 D-glucose + glycogen, structure 4 (glycogenin-1,6-{2[1,4-Glc], [1,4-Glc]})  (extracellular space)

11. Oligo-1, 6-Glucosidase (Glygn4 -> Glygn5), Extracellular (O16G1e)
   glycogen, structure 4 (glycogenin-1,6-{2[1,4-Glc], [1,4-Glc]}) + H2O -> D-glucose + glycogen, structure 5 (glycogenin-2[1,4-Glc])  (extracellular space)

12. Glucoamylase, Extracellular (Glygn5 -> Malt) (GAMYe)
   glycogen, structure 5 (glycogenin-2[1,4-Glc]) + H2O -> Tyr-194 of apo-glycogenin protein (primer for glycogen synthesis) + Maltose  (extracellular space)

13. 1,4-beta-D-Glucan glucohydrolase (BGLA), EC 3.2.1.21
   cellobiose + H2O -> 2 D-glucose  (cytosol)
   Genes: SPN061370_RS05600 or SPN061370_RS02030

14. beta-fructofuranosidase (FFSD), EC 3.2.1.26
   H2O + Sucrose 6-phosphate -> D-Fructose + D-Glucose 6-phosphate  (cytosol)

15. glycogen synthase (ADPGlc) (GLCS1), EC 2.4.1.21
   ADP alpha-D-glucoside(2-) -> ADP + Glycogen + H+  (cytosol)
   Genes: SPN061370_RS09865

16. glycogen phosphorylase (GLCP)
   Glycogen + phosphate -> D-Glucose 1-phosphate  (cytosol)
   Genes: SPN061370_RS06405

17. Alpha-Glucosidase (MALT), EC 3.2.1.20
   H2O + Maltose -> 2 D-glucose  (cytosol)
   Genes: SPN061370_RS09230

18. maltose-6-phosphate hydrolase (MALT6PH), EC 3.2.1.122
   H2O + Maltose 6-phosphate -> D-Glucose 6-phosphate + D-glucose  (cytosol)

19. maltose O-acetyltransferase (MALTATr), EC 2.3.1.79
   Acetyl-CoA + Maltose <-> Acetyl-maltose + CoA  (cytosol)
   Genes: SPN061370_RS08240 or SPN061370_RS08105

20. trehalose-6-phosphate hydrolase (TRE6PH), EC 3.2.1.93
   H2O + alpha,alpha-Trehalose 6-phosphate -> D-Glucose 6-phosphate + D-glucose  (cytosol)
   Genes: SPN061370_RS03410

Genes: SPN061370_RS06400, SPN061370_RS05600, SPN061370_RS02030, SPN061370_RS06405, SPN061370_RS09865, SPN061370_RS09230, SPN061370_RS08240, SPN061370_RS08105, SPN061370_RS03410